Vitamin B6 metabolism in Limosilactobacillus coleohominis DSM 14060
Subsystem of Lactobacillus coleohominis DSM 14060 (Tjmoutinho/Lactobacillus), a genome-scale metabolic model of Limosilactobacillus coleohominis DSM 14060. It holds 6 reactions and 8 genes.
The model file names no subsystems; reactions are grouped by the subsystem or pathway that their identifiers have in BiGG, VMH, KEGG or MetaCyc, so a group may be only a fragment of its pathway.

1. D-erythrose 4-phosphate:NAD+ oxidoreductase (rxn01331_c), EC 1.2.1.72
   H2O + NAD + D-Erythrose4-phosphate => NADH + 2 H+ + 4-Phosphoerythronate  (cytosol)
   Genes: 887896_._3_._peg_._1663

2. ATP:pyridoxal 5'-phosphotransferase (rxn00124_c), EC 2.7.1.35
   ATP + Pyridoxal <=> ADP + Pyridoxal phosphate + H+  (cytosol)
   Genes: (887896_._3_._peg_._1335 or 887896_._3_._peg_._2082) or (887896_._3_._peg_._2392 or 887896_._3_._peg_._2393)

3. O-Phospho-4-hydroxy-L-threonine phospho-lyase (adding water) (rxn03446_c), EC 4.2.3.1
   H2O + 4-(Phosphonooxy)-threonine => Phosphate + 4-Hydroxy-L-threonine  (cytosol)
   Genes: 887896_._3_._peg_._1236 or 887896_._3_._peg_._959 or 887896_._3_._peg_._960

4. ATP:pyridoxine 5'-phosphotransferase (rxn01396_c), EC 2.7.1.-, 2.7.1.35
   ATP + Pyridoxol <=> ADP + H+ + Pyridoxine phosphate  (cytosol)
   Genes: (887896_._3_._peg_._1335 or 887896_._3_._peg_._2082) or (887896_._3_._peg_._2392 or 887896_._3_._peg_._2393)

5. ATP:pyridoxal 5'-phosphotransferase (rxn01807_c), EC 2.7.1.35
   ATP + PM <=> ADP + H+ + Pyridoxamine phosphate  (cytosol)
   Genes: (887896_._3_._peg_._1335 or 887896_._3_._peg_._2082) or (887896_._3_._peg_._2392 or 887896_._3_._peg_._2393)

6. Pyridoxal 5-phosphate synthase (rxn05144_c)
   L-Glutamine + Glyceraldehyde3-phosphate + D-Ribulose5-phosphate => 3 H2O + Phosphate + Pyridoxal phosphate + L-Glutamate + H+  (cytosol)